AGORA2 Escherichia coli KTE90: Heme synthesis
Organism: Escherichia coli KTE90
9 reactions and 10 genes.

1. Ferrochelatase, Cytosol
   Fe2+ + Protoporphyrin -> 2 proton + Protoheme  (cytosol)
   Genes: WGU_RS19590

2. Heme O synthase, EC 2.5.1.-
   Farnesyl diphosphate + Water + Protoheme -> Heme O + Diphosphate  (cytosol)
   Genes: WGU_RS19820

3. glutamate-1-semialdehyde aminotransferase, EC 5.4.3.8
   L-Glutamate 1-semialdehyde <-> 5-Amino-4-oxopentanoate  (cytosol)
   Genes: WGU_RS21715

4. Porphobilinogen Synthase, EC 4.2.1.24
   2 5-Amino-4-oxopentanoate -> 2 Water + proton + Porphobilinogen  (cytosol)
   Genes: WGU_RS20100

5. Hydroxymethylbilane Synthase, EC 2.5.1.61, 4.3.1.8
   Water + 4 Porphobilinogen -> Hydroxymethylbilane + 4 Ammonium  (cytosol)
   Genes: WGU_RS02780

6. Uroporphyrinogen-Iii Synthase, EC 4.2.1.75
   Hydroxymethylbilane -> Water + Uroporphyrinogen III  (cytosol)
   Genes: WGU_RS02785 or (WGU_RS20255 or WP_001275873.1)

7. Uroporphyrinogen Decarboxylase (Uroporphyrinogen Iii), EC 4.1.1.37
   4 proton + Uroporphyrinogen III -> 4 Carbon dioxide + Coproporphyrinogen III  (cytosol)
   Genes: WGU_RS01835

8. Coproporphyrinogen Oxidase (O2 Required), EC 1.3.3.3
   Coproporphyrinogen III + 2 proton + O2 -> 2 Carbon dioxide + 2 Water + Protoporphyrinogen IX  (cytosol)
   Genes: WGU_RS09405

9. uroporphyrinogen decarboxylase (uroporphyrinogen I), EC 4.1.1.37
   UroporphyrinogenI + 4 proton -> 4 Carbon dioxide + Coproporphyrinogen I  (cytosol)
   Genes: WGU_RS01835